Cardiolipin Biosynthesis CL(i-15:0/i-20:0/i-20:0/23:0) (SMP0480498, PW502625)

Organism: Homo sapiens
Category: Metabolite Pathway / Metabolic

Summary:
Cardiolipin (CL) is an important component of the inner mitochondrial membrane where it constitutes about 20% of the total lipid composition. It is essential for the optimal function of numerous enzymes that are involved in mitochondrial energy metabolism (Wikipedia). Cardiolipin biosynthesis occurs mainly in the mitochondria, but there also exists an alternative synthesis route for CDP-diacylglycerol that takes place in the endoplasmic reticulum. This second route may supplement this pathway. All membrane-localized enzymes are coloured dark green in the image. First, dihydroxyacetone phosphate (or glycerone phosphate) from glycolysis is used by the cytosolic enzyme glycerol-3-phosphate dehydrogenase [NAD(+)] to synthesize sn-glycerol 3-phosphate. Second, the mitochondrial outer membrane enzyme glycerol-3-phosphate acyltransferase esterifies an acyl-group to the sn-1 position of sn-glycerol 3-phosphate to form 1-acyl-sn-glycerol 3-phosphate (lysophosphatidic acid or LPA). Third, the enzyme 1-acyl-sn-glycerol-3-phosphate acyltransferase converts LPA into phosphatidic acid (PA or 1,2-diacyl-sn-glycerol 3-phosphate) by esterifying an acyl-group to the sn-2 position of the glycerol backbone. PA is then transferred to the inner mitochondrial membrane to continue cardiolipin synthesis. Fourth, magnesium-dependent phosphatidate cytidylyltransferase catalyzes the conversion of PA into CDP-diacylglycerol. Fifth, CDP-diacylglycerol--glycerol-3-phosphate 3-phosphatidyltransferase synthesizes phosphatidylglycerophosphate (PGP). Sixth, phosphatidylglycerophosphatase and protein-tyrosine phosphatase dephosphorylates PGP to form phosphatidylglycerol (PG). Last, cardiolipin synthase catalyzes the synthesis of cardiolipin by transferring a phosphatidyl group from a second CDP-diacylglycerol to PG. It requires a divalent metal cation cofactor.

Proteins:
Glycerol-3-phosphate dehydrogenase [NAD(+)], cytoplasmic (GPD1, P21695); 1-Acyl-sn-glycerol-3-phosphate acyltransferase epsilon (AGPAT5, Q9NUQ2); Phosphatidate cytidylyltransferase 2 (CDS2, O95674); CDP-diacylglycerol--glycerol-3-phosphate 3-phosphatidyltransferase, mitochondrial (PGS1, Q32NB8); Phosphatidylglycerophosphatase and protein-tyrosine phosphatase 1 (PTPMT1, Q8WUK0); Cardiolipin synthase (CRLS1, Q9UJA2); Glycerol-3-phosphate acyltransferase

Genes in the diagram:
GPAM

Metabolites:
CDP-DG(i-15:0/i-20:0); Coenzyme A; Cytidine monophosphate; Cytidine triphosphate; Dihydroxyacetone phosphate; Glycerol 3-phosphate; Hydrogen Ion; Isoeicosanoyl-CoA; Isopentadecanoyl-CoA; LysoPA(i-15:0/0:0); NAD; NADH; PG(16:0/16:0); Phosphate; Pyrophosphate; Water

Reactions among these elements:
1. Dihydroxyacetone phosphate + NADH => Glycerol 3-phosphate + NAD; enzyme: Glycerol-3-phosphate dehydrogenase [NAD(+)], cytoplasmic (GPD1)
2. Isopentadecanoyl-CoA + Glycerol 3-phosphate => Coenzyme A + LysoPA(i-15:0/0:0); enzyme: Glycerol-3-phosphate acyltransferase

References:
PMID 16678169, PMID 21173190, PMID 22409430, PMID 16460752, PMID 24549054, PMID 7772607, PMID 14702039, PMID 17974005